One subsystem of 160422_test (tlawrence3/Tasmanian-Devil), a genome-scale metabolic model of Saccharomyces cerevisiae S288C: 11 reactions and 7 genes.
The model file names no subsystems; reactions are grouped by the subsystem or pathway that their identifiers have in BiGG, VMH, KEGG or MetaCyc, so a group may be only a fragment of its pathway.

- O_Acetylcarnitine + Coenzyme_A <=> Acetyl_CoA + L_Carnitine in the mitochondrion. Carnitine O aceyltransferase  mitochondrial (EC 2.3.1.7), encoded by CAT2.
- H + Nicotinamide adenine dinucleotide phosphate reduced + O2 + Palmitoyl CoA n C160CoA => 2 H2O + Hexadecenoyl CoA n C161CoA + NADP+ in the cytosol. Palmitoyl CoA desaturase  n C160CoA   n C161CoA (EC 1.14.19.1), encoded by OLE1.
- H + Nicotinamide adenine dinucleotide phosphate reduced + O2 + Stearoyl CoA n C180CoA => 2 H2O + NADP+ + Octadecenoyl CoA n C181CoA in the cytosol. Stearoyl CoA desaturase  n C180CoA   n C181CoA (EC 1.14.19.1), encoded by OLE1.
- Acetyl_CoA + 8 H + 3 Malonyl_CoA + 6 Nicotinamide adenine dinucleotide phosphate reduced => 3 CO2 + 4 Coenzyme_A + 2 H2O + 6 NADP+ + octanoate n C80 in the cytosol. Fatty acid synthase  n C80   lumped reaction (EC 2.3.1.85), encoded by ACB1 and ACC1 and (FAS1 and FAS2).
- 3 H + Malonyl_CoA + 2 Nicotinamide adenine dinucleotide phosphate reduced + octanoate n C80 => CO2 + Coenzyme_A + Decanoate n C100 + H2O + 2 NADP+ in the cytosol. Fatty acid synthase  n C100 (EC 2.3.1.85), encoded by ACB1 and ACC1 and (FAS1 and FAS2).
- Decanoate n C100 + 3 H + Malonyl_CoA + 2 Nicotinamide adenine dinucleotide phosphate reduced => CO2 + Coenzyme_A + Dodecanoate n C120 + H2O + 2 NADP+ in the cytosol. Fatty acid synthase  n C120 (EC 2.3.1.85), encoded by ACB1 and ACC1 and (FAS1 and FAS2).
- Dodecanoate n C120 + 3 H + Malonyl_CoA + 2 Nicotinamide adenine dinucleotide phosphate reduced => CO2 + Coenzyme_A + H2O + 2 NADP+ + tetradecanoate n C140 in the cytosol. Fatty acid synthase  n C140 (EC 2.3.1.85), encoded by ACB1 and ACC1 and (FAS1 and FAS2).
- 3 H + Malonyl_CoA + 2 Nicotinamide adenine dinucleotide phosphate reduced + tetradecanoate n C140 => CO2 + Coenzyme_A + H2O + Hexadecanoate n C160 + 2 NADP+ in the cytosol. Fatty acid synthase  n C160 (EC 2.3.1.85), encoded by ACB1 and ACC1 and (FAS1 and FAS2).
- 3 H + Hexadecanoate n C160 + Malonyl_CoA + 2 Nicotinamide adenine dinucleotide phosphate reduced => CO2 + Coenzyme_A + H2O + 2 NADP+ + octadecanoate n C180 in the cytosol. Fatty acid synthase  n C180 (EC 2.3.1.85), encoded by ACB1 and ACC1 and (FAS1 and FAS2).
- 4 H + Hexadecanoate n C160 + Malonyl_CoA + 3 Nicotinamide adenine dinucleotide phosphate reduced + O2 => CO2 + Coenzyme_A + 3 H2O + 3 NADP+ + octadecenoate n C181 in the cytosol. Fatty acid synthase  n C181, encoded by ELO1.
- 4 H + Malonyl_CoA + 3 Nicotinamide adenine dinucleotide phosphate reduced + O2 + tetradecanoate n C140 => CO2 + Coenzyme_A + 3 H2O + Hexadecenoate n C161 + 3 NADP+ in the cytosol. Fatty acid synthase  n C161, encoded by ELO1.

Genes: CAT2, OLE1, ACB1, ACC1, FAS1, FAS2, ELO1

Subsystem: Fatty Acid Metabolism